Thiamine metabolism - Mycoplasmoides pneumoniae M129-B7
KEGG pathway mpb00730
Organism: Mycoplasmoides pneumoniae M129-B7 (Prokaryotes > Bacteria > Mycoplasmatota > Mycoplasmoides)
Projected from a reference pathway through KEGG orthologs, so not all of it need apply to this organism.
Class: Metabolism > Metabolism of cofactors and vitamins

Reactions
Adenylyl-[sulfur-carrier protein] => Thiocarboxy-[sulfur-carrier protein]. [Enzyme]-S-sulfanylcysteine + Adenylyl-[sulfur-carrier protein] + Reduced acceptor <=> AMP + Thiocarboxy-[sulfur-carrier protein] + [Enzyme]-cysteine + Acceptor (R07461, EC 2.8.1.4). Catalysed by tRNA uracil 4-sulfurtransferase: C985_0560.
Thiamin monophosphate => Thiamine. Thiamin monophosphate + H2O <=> Thiamine + Orthophosphate (R02135, EC 3.1.3.100). Catalysed by ribosome biogenesis GTPase / thiamine phosphate phosphatase: C985_0247.
Thiamin diphosphate => Thiamin monophosphate. Thiamin diphosphate + H2O <=> Thiamin monophosphate + Orthophosphate (R00615, EC 3.6.1.-). Catalysed by ribosome biogenesis GTPase / thiamine phosphate phosphatase: C985_0247.
Thiamin diphosphate => Thiamin triphosphate. Thiamin diphosphate + ADP <=> Thiamin triphosphate + AMP (R11319, EC 2.7.4.3). Catalysed by adenylate kinase: C985_0185.
